568703.30 (emmamglass/ProbioticsAndWomensHealth): Chloroalkane and chloroalkene degradation
Organism: Lacticaseibacillus rhamnosus GG
5 reactions and 5 genes.
The model file names no subsystems; reactions are grouped by the subsystem or pathway that their identifiers have in BiGG, VMH, KEGG or MetaCyc, so a group may be only a fragment of its pathway.
Gene identifiers with a prefix, such as sult:FA592_00015, appear to be sequence matches in KEGG and can belong to other species.

1. rxn03790, EC 1.97.1.8
   PCE + H+ <-> TCE + Cl-  (cytosol)
   Genes: sult:FA592_00015

2. rxn03792, EC 1.97.1.8
   TCE + H+ <-> cis-1,2-Dichloroethene + Cl-  (cytosol)
   Genes: sult:FA592_00015

3. rxn03791, EC 1.97.1.8
   H+ + TCE <-> trans-1,2-Dichloroethene + Cl-  (cytosol)
   Genes: sult:FA592_00015

4. cis-3-Chloro-2-propene-1-ol:NAD+ oxidoreductase, EC 1.1.1.1
   cis-3-Chloro-2-propene-1-ol + NAD <-> cis-3-Chloroallyl aldehyde + NADH + H+  (cytosol)
   Genes: reh:H16_B1699 or lros:LROSL1_0248 or lrh:LGG_00757

5. Reduced Ferredoxin:Acetylene Oxidoreductase (Atp-Hydrolysing), EC 1.18.6.1
   Ethyne + H2O + ATP + H+ + Reducedferredoxin <-> Ethylene + ADP + Phosphate + Oxidizedferredoxin  (cytosol)
   Genes: mvn:Mevan_1152